Arabinogalactan biosynthesis - Mycobacterium - Bifidobacterium breve S27
KEGG pathway bbrs00572
Organism: Bifidobacterium breve S27 (Prokaryotes > Bacteria > Actinomycetota > Bifidobacterium)
The steps and any description are KEGG's general ones. This genome's genes are matched to them by orthology.
Class: Metabolism > Glycan biosynthesis and metabolism

Just like lipoarabinomannan (map00571), arabinogalactan (AG) is a major heteropolysaccharide found on the mycobacterium cell wall. AG consists of a linear galactan chain of galactofuranosyl (Galf) residues covalently connected to peptidoglycan (PG), with branches of three similar arabinan chains comprising arabinofuranosyl (Araf) residues. The non-reducing ends of arabinans are often covalently attached to the long fatty acids of mycolic acids. Thus, the covalently linked network of PG and mycolylated AG, termed the mycolyl-arabinogalactan-peptidoglycan (mAGP) complex, forms an exceptionally robust cell wall and provides a permeability barrier to antibiotics.

## Galactofuranan biosynthesis, decaprenyl phosphate + UDP-GlcNAc (+ dTDP-Rha/UDP-Galf) => GL-5 (module M00888, partly present)
Step 1: Decaprenol phosphate + UDP-N-acetyl-D-glucosamine => GlcNAc-pyrophosphoryldecaprenol. UDP-N-acetyl-D-glucosamine + Decaprenol phosphate <=> UMP + GlcNAc-pyrophosphoryldecaprenol (R12075, EC 2.7.8.35). Catalysed by UDP-GlcNAc:undecaprenyl-phosphate/decaprenyl-phosphate GlcNAc-1-phosphate transferase: rfe (BS27_1496).
Step 2: GlcNAc-pyrophosphoryldecaprenol + dTDP-L-rhamnose => Rhamnosyl-N-acetyl-glucosaminyl-decaprenyl diphosphate. Reaction R12077. No gene is listed for this step.
Step 3: Rhamnosyl-N-acetyl-glucosaminyl-decaprenyl diphosphate + UDP-alpha-D-galactofuranose => Glycolipid 3. UDP-alpha-D-galactofuranose + Rhamnosyl-N-acetyl-glucosaminyl-decaprenyl diphosphate <=> UDP + Glycolipid 3 (R12078, EC 2.4.1.287). Catalysed by rhamnopyranosyl-N-acetylglucosaminyl-diphospho-decaprenol beta-1,3/1,4-galactofuranosyltransferase: BS27_1346.
Step 4: Glycolipid 3 => Glycolipid 4. UDP-alpha-D-galactofuranose + Glycolipid 3 <=> UDP + Glycolipid 4 (R12079, EC 2.4.1.287). Catalysed by rhamnopyranosyl-N-acetylglucosaminyl-diphospho-decaprenol beta-1,3/1,4-galactofuranosyltransferase: BS27_1346.
Step 5: Glycolipid 4 => Glycolipid 5. Reaction R12080. No gene is listed for this step.
